# Valine Biosynthesis (SMP0394559, PW404780)

Organism: Methylobacterium mesophilicum SR1.6/6
Category: Metabolite Pathway / Metabolic
Propagated by homology from SMP0000832

## Description
The pathway of valine biosynthesis starts with pyruvic acid interacting with a hydrogen ion through a acetolactate synthase / acetohydroxybutanoate synthase or a acetohydroxybutanoate synthase / acetolactate synthase resulting in the release of carbon dioxide and (S)-2-acetolactate. The latter compound then interacts with a hydrogen ion through an NADPH driven acetohydroxy acid isomeroreductase resulting in the release of a NADP and an (R) 2,3-dihydroxy-3-methylvalerate. The latter compound is then dehydrated by a dihydroxy acid dehydratase resulting in the release of water and isovaleric acid. Isovaleric acid interacts with an L-glutamic acid through a Valine Transaminase resulting in a oxoglutaric acid and an L-valine. L-valine is then transported into the periplasmic space through a L-valine efflux transporter.